# Cardiolipin Biosynthesis CL(18:4(6Z,9Z,12Z,15Z)/18:1(9Z)/20:4(5Z,8Z,11Z,14Z)/22:5(4Z,7Z,10Z,13Z,16Z)) (SMP0660351)

Organism: Rattus norvegicus
Category: Metabolite Pathway / Metabolic

## Description
Cardiolipin (CL) is an important component of the inner mitochondrial membrane where it constitutes about 20% of the total lipid composition. It is essential for the optimal function of numerous enzymes that are involved in mitochondrial energy metabolism (Wikipedia). Cardiolipin biosynthesis occurs mainly in the mitochondria, but there also exists an alternative synthesis route for CDP-diacylglycerol that takes place in the endoplasmic reticulum. This second route may supplement this pathway. All membrane-localized enzymes are coloured dark green in the image. First, dihydroxyacetone phosphate (or glycerone phosphate) from glycolysis is used by the cytosolic enzyme glycerol-3-phosphate dehydrogenase [NAD(+)] to synthesize sn-glycerol 3-phosphate. Second, the mitochondrial outer membrane enzyme glycerol-3-phosphate acyltransferase esterifies an acyl-group to the sn-1 position of sn-glycerol 3-phosphate to form 1-acyl-sn-glycerol 3-phosphate (lysophosphatidic acid or LPA). Third, the enzyme 1-acyl-sn-glycerol-3-phosphate acyltransferase converts LPA into phosphatidic acid (PA or 1,2-diacyl-sn-glycerol 3-phosphate) by esterifying an acyl-group to the sn-2 position of the glycerol backbone. PA is then transferred to the inner mitochondrial membrane to continue cardiolipin synthesis. Fourth, magnesium-dependent phosphatidate cytidylyltransferase catalyzes the conversion of PA into CDP-diacylglycerol. Fifth, CDP-diacylglycerol--glycerol-3-phosphate 3-phosphatidyltransferase synthesizes phosphatidylglycerophosphate (PGP). Sixth, phosphatidylglycerophosphatase and protein-tyrosine phosphatase dephosphorylates PGP to form phosphatidylglycerol (PG). Last, cardiolipin synthase catalyzes the synthesis of cardiolipin by transferring a phosphatidyl group from a second CDP-diacylglycerol to PG. It requires a divalent metal cation cofactor.

## References
PMID 15057822, PMID 22673903, PMID 15489334, PMID 15632090